One subsystem of Path2Models BMID000000140308, a genome-scale metabolic model of Leptospira borgpetersenii serovar Hardjo-bovis (strain JB197): 16 reactions and 9 genes.
The model assigns no subsystems; reactions are grouped by the KEGG pathway of their KEGG reaction, so a group may be only a fragment of its pathway. Arrows are two-way because the pipeline did not curate directions.

reaction | equation | compartment | EC | gene rule | PMID
5,10-Methylenetetrahydrofolate:glycine hydroxymethyltransferase | (6R)-5,10-methylenetetrahydrofolate + H2O + glycine ⇌ L-serine + (6S)-5,6,7,8-tetrahydrofolate | intracellular | 2.1.2.1 | LBJ_2130 or LBJ_2730 | -
10-Formyltetrahydrofolate:5'-phosphoribosylglycinamide formyltransferase | H(+) + N(2)-formyl-N(1)-(5-phospho-D-ribosyl)glycinamide(2-) + (6S)-5,6,7,8-tetrahydrofolate ⇌ 10-formyltetrahydrofolate(2-) + N(1)-(5-phospho-D-ribosyl)glycinamide(1-) | intracellular | 2.1.2.2 | LBJ_1330 or LBJ_2952 or LBJ_1329 | -
10-Formyltetrahydrofolate:5'-phosphoribosyl-5-amino-4-imidazolecarboxamide formyltransferase | 10-formyltetrahydrofolate(2-) + 5-amino-1-(5-phospho-D-ribosyl)imidazole-4-carboxamide(2-) ⇌ 5-formamido-1-(5-phospho-D-ribosyl)imidazole-4-carboxamide(2-) + (6S)-5,6,7,8-tetrahydrofolate | intracellular | 2.1.2.3 | LBJ_1329 or LBJ_1330 or LBJ_2952 | -
S-aminomethyldihydrolipoylprotein:(6S)-tetrahydrofolate aminomethyltransferase (ammonia-forming) | NH4(+) + dihydrolipoylprotein + (6R)-5,10-methylenetetrahydrofolate ⇌ (6S)-5,6,7,8-tetrahydrofolate + S(8)-aminomethyldihydrolipoylprotein | intracellular | 2.1.2.10 | LBJ_2730 or LBJ_2130 | -
5-Methyltetrahydrofolate:L-homocysteine S-methyltransferase | L-methionine zwitterion + (6S)-5,6,7,8-tetrahydrofolate ⇌ homocysteine zwitterion + 5-methyltetrahydrofolate(2-) | intracellular | 2.1.1.13, 2.1.1.14 | LBJ_4091 | -
5-methyltetrahydrofolate:NADP+ oxidoreductase | H(+) + (6R)-5,10-methylenetetrahydrofolate + NADPH ⇌ 5-methyltetrahydrofolate(2-) + NADP(+) | intracellular | 1.5.1.20, 1.7.99.5 | LBJ_4004 | -
5-methyltetrahydrofolate:NAD+ oxidoreductase | H(+) + NADH(2-) + (6R)-5,10-methylenetetrahydrofolate ⇌ 5-methyltetrahydrofolate(2-) + NAD(+) | intracellular | 1.5.1.20 | LBJ_4004 | -
5-methyltetrahydrofolate:ferredoxin oxidoreductase | 2 H(+) + 2 reduced ferredoxin + (6R)-5,10-methylenetetrahydrofolate ⇌ 2 oxidized ferredoxin + 5-methyltetrahydrofolate(2-) | intracellular | 1.5.7.1 | LBJ_4004 | -
5,10-methylenetetrahydrofolate:NAD+ oxidoreductase | (6R)-5,10-methylenetetrahydrofolate + NAD(+) ⇌ NADH(2-) + (6R)-5,10-methenyltetrahydrofolate | intracellular | 1.5.1.15, 1.5.1.5 | LBJ_1651 | -
R04326 | H2O + N(1)-(5-phospho-D-ribosyl)glycinamide(1-) + (6R)-5,10-methenyltetrahydrofolate ⇌ 2 H(+) + N(2)-formyl-N(1)-(5-phospho-D-ribosyl)glycinamide(2-) + (6S)-5,6,7,8-tetrahydrofolate | intracellular | 2.1.2.2 | LBJ_1330 or LBJ_2952 | -
10-Formyltetrahydrofolate:L-methionyl-tRNA N-formyltransferase | (6S)-5,6,7,8-tetrahydrofolate + N-formylmethionyl-tRNA(fMet) ⇌ 10-formyltetrahydrofolate(2-) + Met-tRNA(Met) | intracellular | 2.1.2.9 | LBJ_1439 | -
5,10-Methenyltetrahydrofolate 5-hydrolase (decyclizing) | H2O + (6R)-5,10-methenyltetrahydrofolate ⇌ H(+) + 10-formyltetrahydrofolate(2-) | intracellular | 3.5.4.9, 6.3.4.3 | LBJ_1651 | -
Formate:tetrahydrofolate ligase (ADP-forming) | ATP + formate + (6S)-5,6,7,8-tetrahydrofolate ⇌ 10-formyltetrahydrofolate(2-) + ADP + phosphate | intracellular | 3.5.4.9, 6.3.4.3 | LBJ_1329 or LBJ_1330 or LBJ_2952 | -
5,10-Methylenetetrahydrofolate:D-alanine 2-hydroxymethyltransferase | D-alanine zwitterion + (6R)-5,10-methylenetetrahydrofolate + H2O ⇌ 2-methylserine zwitterion + (6S)-5,6,7,8-tetrahydrofolate | intracellular | 2.1.2.7 | LBJ_2130 or LBJ_2730 | -
5,10-methylenetetrahydrofolate:NADP+ oxidoreductase | (6R)-5,10-methylenetetrahydrofolate + NADP(+) ⇌ (6R)-5,10-methenyltetrahydrofolate + NADPH | intracellular | 1.5.1.5 | LBJ_1651 | -
S-Aminomethyldihydrolipoylprotein:(6S)-tetrahydrofolate aminomethyltransferase (ammonia-forming) | H2O + (6R)-5,10-methenyltetrahydrofolate ⇌ H(+) + 5-Formyltetrahydrofolate | intracellular | 2.1.2.10 | LBJ_2730 | -

Genes: LBJ_1330, LBJ_2952, LBJ_1329, LBJ_2130, LBJ_2730, LBJ_4091, LBJ_4004, LBJ_1651, LBJ_1439

Subsystem: One carbon pool by folate